# Cardiolipin Biosynthesis CL(13:0/i-17:0/i-21:0/23:0) (SMP0272795)

Organism: Mus musculus
Category: Metabolite Pathway / Metabolic

## Summary
Cardiolipin (CL) is an important component of the inner mitochondrial membrane where it constitutes about 20% of the total lipid composition. It is essential for the optimal function of numerous enzymes that are involved in mitochondrial energy metabolism (Wikipedia). Cardiolipin biosynthesis occurs mainly in the mitochondria, but there also exists an alternative synthesis route for CDP-diacylglycerol that takes place in the endoplasmic reticulum. This second route may supplement this pathway. All membrane-localized enzymes are coloured dark green in the image. First, dihydroxyacetone phosphate (or glycerone phosphate) from glycolysis is used by the cytosolic enzyme glycerol-3-phosphate dehydrogenase [NAD(+)] to synthesize sn-glycerol 3-phosphate. Second, the mitochondrial outer membrane enzyme glycerol-3-phosphate acyltransferase esterifies an acyl-group to the sn-1 position of sn-glycerol 3-phosphate to form 1-acyl-sn-glycerol 3-phosphate (lysophosphatidic acid or LPA). Third, the enzyme 1-acyl-sn-glycerol-3-phosphate acyltransferase converts LPA into phosphatidic acid (PA or 1,2-diacyl-sn-glycerol 3-phosphate) by esterifying an acyl-group to the sn-2 position of the glycerol backbone. PA is then transferred to the inner mitochondrial membrane to continue cardiolipin synthesis. Fourth, magnesium-dependent phosphatidate cytidylyltransferase catalyzes the conversion of PA into CDP-diacylglycerol. Fifth, CDP-diacylglycerol--glycerol-3-phosphate 3-phosphatidyltransferase synthesizes phosphatidylglycerophosphate (PGP). Sixth, phosphatidylglycerophosphatase and protein-tyrosine phosphatase dephosphorylates PGP to form phosphatidylglycerol (PG). Last, cardiolipin synthase catalyzes the synthesis of cardiolipin by transferring a phosphatidyl group from a second CDP-diacylglycerol to PG. It requires a divalent metal cation cofactor.

## References
PMID 3027100, PMID 3755721, PMID 3015943, PMID 1721057, PMID 16682971, PMID 16141072